Sphingomonas_sp__Leaf34_SEED_model (roschlec/phdproject): Pyrimidine metabolism
Organism: Sphingomonas sp. Leaf34
35 reactions and 38 genes.
The model file names no subsystems; reactions are grouped by the subsystem or pathway that their identifiers have in BiGG, VMH, KEGG or MetaCyc, so a group may be only a fragment of its pathway.

- ATP + CMP + H+ <=> ADP + CDP in the cytosol_0. ATP:CMP phosphotransferase (EC 2.7.4.14, 2.7.4.25), encoded by fig|1736216.4.peg.2531.
- CDP + trdrd => H2O + dCDP + trdox in the cytosol_0. 2'-Deoxycytidine diphosphate:oxidized-thioredoxin 2'-oxidoreductase (EC 1.17.4.1), encoded by fig|1736216.4.peg.3104 or fig|1736216.4.peg.3101.
- ATP + dCDP <=> ADP + dCTP in the cytosol_0. ATP dCDP phosphotransferase (EC 2.7.4.6), encoded by fig|1736216.4.peg.1306.
- H2O + H+ + dCTP => NH3 + dUTP in the cytosol_0. dCTP aminohydrolase (EC 3.5.4.13), encoded by fig|1736216.4.peg.2273.
- ATP + dUDP <=> ADP + dUTP in the cytosol_0. ATP dUDP phosphotransferase (EC 2.7.4.6), encoded by fig|1736216.4.peg.1306.
- H2O + dUTP => PPi + 2 H+ + dUMP in the cytosol_0. dUTP nucleotidohydrolase (EC 3.6.1.19, 3.6.1.23), encoded by fig|1736216.4.peg.2581 or fig|1736216.4.peg.3440.
- ATP + Deoxyuridine <=> ADP + H+ + dUMP in the cytosol_0. ATP:deoxyuridine 5'-phosphotransferase (EC 2.7.1.21), encoded by fig|1736216.4.peg.2991.
- 2 H2O + dCTP <=> PPi + NH3 + H+ + dUMP in the cytosol_0. dCTP aminohydrolase (dUMP-forming) (EC 3.5.4.30), encoded by fig|1736216.4.peg.2275.
- ATP + H+ + dUMP <=> ADP + dUDP in the cytosol_0. ATP dUMP phosphotransferase (EC 2.7.4.4, 2.7.4.9), encoded by fig|1736216.4.peg.619.
- H2O + dUMP => Phosphate + Deoxyuridine in the cytosol_0. 2 Deoxyuridine 5 monophosphate phosphohydrolase (EC 3.1.3.5), encoded by fig|1736216.4.peg.1725.
- 5-10-Methylenetetrahydrofolate + dUMP => dTMP + Dihydrofolate in the cytosol_0. 5,10-Methylenetetrahydrofolate:dUMP C-methyltransferase (EC 2.1.1.45), encoded by fig|1736216.4.peg.3010.
- ATP + Thymidine <=> ADP + H+ + dTMP in the cytosol_0. ATP:thymidine 5'-phosphotransferase (EC 2.7.1.21), encoded by fig|1736216.4.peg.2991.
- ATP + H+ + dTMP <=> ADP + dTDP in the cytosol_0. ATP:dTMP phosphotransferase (EC 2.7.4.12, 2.7.4.13, 2.7.4.9), encoded by fig|1736216.4.peg.656.
- ATP + dTDP <=> ADP + TTP in the cytosol_0. ATP dTDP phosphotransferase (EC 2.7.4.6), encoded by fig|1736216.4.peg.1306.
- ATP + H+ + dCMP <=> ADP + dCDP in the cytosol_0. ATP dCMP phosphotransferase (EC 2.7.4.14, 2.7.4.25), encoded by fig|1736216.4.peg.2531.
- NADPH + H+ + trdox <=> NADP + trdrd in the cytosol_0. NADPH oxidized thioredoxin oxidoreductase (EC 1.6.4.5, 1.8.1.9), encoded by fig|1736216.4.peg.1370 or fig|1736216.4.peg.1798 or fig|1736216.4.peg.2178 or fig|1736216.4.peg.1976.
- UDP + trdrd => H2O + dUDP + trdox in the cytosol_0. 2 Deoxyuridine 5 diphosphate oxidized thioredoxin 2 oxidoreductase (EC 1.17.4.1), encoded by fig|1736216.4.peg.3104 or fig|1736216.4.peg.3101.
- ATP + CDP <=> ADP + CTP in the cytosol_0. ATP CDP phosphotransferase (EC 2.7.4.6), encoded by fig|1736216.4.peg.1306.
- ATP + NH3 + UTP <=> ADP + Phosphate + CTP + 2 H+ in the cytosol_0. UTP:ammonia ligase(ADP-forming) (EC 6.3.4.2), encoded by fig|1736216.4.peg.2465 or fig|1736216.4.peg.3444.
- H2O + CTP + H+ => NH3 + UTP in the cytosol_0. CTP aminohydrolase (EC 3.5.4.13), encoded by fig|1736216.4.peg.2273.
- H2O + ATP + L-Glutamine + UTP => ADP + Phosphate + L-Glutamate + CTP + 2 H+ in the cytosol_0. UTP L glutamine amido ligase ADP forming (EC 6.3.4.2), encoded by fig|1736216.4.peg.2465 or fig|1736216.4.peg.3444.
- ATP + UDP <=> ADP + UTP in the cytosol_0. ATP UDP phosphotransferase (EC 2.7.4.6), encoded by fig|1736216.4.peg.1306.
- PRPP + Orotate => PPi + H+ + Orotidylic acid in the cytosol_0. Orotidine 5 phosphate diphosphate phospho alpha D ribosyl transferase (EC 2.4.2.10), encoded by fig|1736216.4.peg.3364 or fig|1736216.4.peg.1346.
- H+ + Orotidylic acid => CO2 + UMP in the cytosol_0. orotidine 5 phosphate carboxy lyase UMP forming (EC 4.1.1.23), encoded by fig|1736216.4.peg.12.
- ATP + H+ + UMP <=> ADP + UDP in the cytosol_0. ATP UMP phosphotransferase (EC 2.7.4.14, 2.7.4.22, 2.7.4.4), encoded by fig|1736216.4.peg.26 or fig|1736216.4.peg.619.
- H2O + S-Dihydroorotate <=> H+ + N-Carbamoyl-L-aspartate in the cytosol_0. (S)-Dihydroorotate amidohydrolase (EC 3.5.2.3), encoded by fig|1736216.4.peg.106 or fig|1736216.4.peg.3415.
- ITP + Cytidine <=> CMP + H+ + IDP in the cytosol_0. ITP:cytidine 5'-phosphotransferase (EC 2.7.1.48), encoded by fig|1736216.4.peg.2531.
- Uracil + ribose-5-phosphate => H2O + Pseudouridine 5'-phosphate in the cytosol_0. uracil hydro lyase adding D ribose 5 phosphatepseudouridine 5 phosphate forming (EC 3.2.-.-, 4.2.1.70), encoded by (fig|1736216.4.peg.2992 and fig|1736216.4.peg.2441) or (unknown gene and fig|1736216.4.peg.2173 and fig|1736216.4.peg.614 and unknown gene and fig|1736216.4.peg.1938 and unknown gene).
- H2O + UppppU => UTP + H+ + UMP in the cytosol_0. P1 P4 bis5 uridyl tetraphosphate uridylohydrolase (EC 3.6.1.17), encoded by fig|1736216.4.peg.630.
- H2O + 2 ATP + L-Glutamine + H2CO3 => 2 ADP + Phosphate + L-Glutamate + 2 H+ + Carbamoylphosphate in the cytosol_0. hydrogen carbonate L glutamine amido ligase ADP forming carbamate phosphorylating (EC 6.3.5.5), encoded by fig|1736216.4.peg.2169 and fig|1736216.4.peg.2168.
- L-Aspartate + Carbamoylphosphate => Phosphate + H+ + N-Carbamoyl-L-aspartate in the cytosol_0. Carbamoyl-phosphate:L-aspartate carbamoyltransferase (EC 2.1.3.2), encoded by fig|1736216.4.peg.105.
- H2O + H+ + Deoxycytidine => NH3 + Deoxyuridine in the cytosol_0. Deoxycytidine aminohydrolase (EC 3.5.4.14, 3.5.4.5), encoded by fig|1736216.4.peg.2275 or fig|1736216.4.peg.743.
- H2O + Hydrouracil => H+ + 3-Ureidopropanoate in the cytosol_0. 5,6-Dihydrouracil amidohydrolase (EC 3.5.2.2), encoded by fig|1736216.4.peg.314 or fig|1736216.4.peg.2815 or fig|1736216.4.peg.2957.
- H2O + H+ + Cytidine => NH3 + Uridine in the cytosol_0. Cytidine aminohydrolase (EC 3.5.4.5), encoded by fig|1736216.4.peg.2275 or fig|1736216.4.peg.743.
- H2O + Dihydrothymine => H+ + 3-Ureidoisobutyrate in the cytosol_0. 5,6-Dihydrothymine amidohydrolase (EC 3.5.2.2), encoded by fig|1736216.4.peg.2957 or fig|1736216.4.peg.2815 or fig|1736216.4.peg.314.

Genes: fig|1736216.4.peg.2531, fig|1736216.4.peg.1306, fig|1736216.4.peg.12, fig|1736216.4.peg.3364, fig|1736216.4.peg.1346, fig|1736216.4.peg.106, fig|1736216.4.peg.3415, fig|1736216.4.peg.2991, fig|1736216.4.peg.2992, fig|1736216.4.peg.2441, fig|1736216.4.peg.2173, fig|1736216.4.peg.614, fig|1736216.4.peg.1938, fig|1736216.4.peg.2465, fig|1736216.4.peg.3444, fig|1736216.4.peg.105, fig|1736216.4.peg.630, fig|1736216.4.peg.2273, fig|1736216.4.peg.2169, fig|1736216.4.peg.2168, fig|1736216.4.peg.2275, fig|1736216.4.peg.619, fig|1736216.4.peg.743, fig|1736216.4.peg.314, fig|1736216.4.peg.2815, fig|1736216.4.peg.2957, fig|1736216.4.peg.3104, fig|1736216.4.peg.3101, fig|1736216.4.peg.1725, fig|1736216.4.peg.26, fig|1736216.4.peg.2581, fig|1736216.4.peg.3440, fig|1736216.4.peg.656, fig|1736216.4.peg.1370, fig|1736216.4.peg.1798, fig|1736216.4.peg.2178, fig|1736216.4.peg.1976, fig|1736216.4.peg.3010